SRR9220051.asm1 (Gibbons-Lab/2021_microbiome_course_data): Vitamin B12 and protoheme metabolism
Organism: an organism or community that the file does not name
3 reactions and 2 genes.
The model file names no subsystems; reactions are grouped by the subsystem or pathway that their identifiers have in BiGG, VMH, KEGG or MetaCyc, so a group may be only a fragment of its pathway.

reaction | equation | compartment | EC | gene rule | PMID
GDOCBIK | Adenosyl cobinamide + GTP <=> Adenosyl cobinamide phosphate + GDP + H+ | cytosol | - | k141_15_2 | -
SAMU3 | S-Adenosyl-L-methionine + 7 H+ + Uroporphyrinogen III => S-Adenosyl-L-homocysteine + Precorrin-1 | cytosol | - | k141_195_31 | -
ALMPC | S-Adenosyl-L-methionine + Precorrin-1 => S-Adenosyl-L-homocysteine + Dihydrosirohydrochlorin + 8 H+ | cytosol | - | k141_195_31 | -

Genes: k141_195_31, k141_15_2